One subsystem of EMBL GEMs Fusobacterium nucleatum subsp nucleatum ATCC 25586, a genome-scale metabolic model of Fusobacterium nucleatum subsp nucleatum ATCC 25586: 14 reactions and 14 genes.
The model file names no subsystems; reactions are grouped by the subsystem or pathway that their identifiers have in BiGG, VMH, KEGG or MetaCyc, so a group may be only a fragment of its pathway.

reaction | equation | compartment | EC | gene rule | PMID
3-deoxy-D-arabino-heptulosonate 7-phosphate synthetase | D-Erythrose 4-phosphate + H2O + Phosphoenolpyruvate → 2-Dehydro-3-deoxy-D-arabino-heptonate 7-phosphate + Phosphate | cytosol | 2.5.1.54 | NP_602389.1 | -
3-dehydroquinate synthase | 2-Dehydro-3-deoxy-D-arabino-heptonate 7-phosphate → 3-Dehydroquinate + Phosphate | cytosol | 4.2.3.4 | NP_603719.1 or NP_603768.1 | -
3-dehydroquinate dehydratase, irreversible | 3-Dehydroquinate → 3-Dehydroshikimate + H2O | cytosol | 4.2.1.10 | NP_602960.1 | -
Shikimate dehydrogenase | 3-Dehydroshikimate + H+ + NADPH ⇌ NADP+ + Shikimate | cytosol | 1.1.1.282 | NP_602959.1 | -
Shikimate kinase | ATP + Shikimate → ADP + H+ + Shikimate 5-phosphate | cytosol | 2.7.1.71 | NP_603719.1 | -
3-phosphoshikimate 1-carboxyvinyltransferase | Phosphoenolpyruvate + Shikimate 5-phosphate ⇌ 5-O-(1-Carboxyvinyl)-3-phosphoshikimate + Phosphate | cytosol | 2.5.1.19 | NP_603830.1 | -
Chorismate synthase | 5-O-(1-Carboxyvinyl)-3-phosphoshikimate → Chorismate + Phosphate | cytosol | 4.2.3.5 | NP_603831.1 | -
Chorismate mutase | Chorismate → Prephenate | cytosol | 5.4.99.5 | NP_602389.1 or NP_602958.1 or NP_604381.1 | -
Prephenate dehydrogenase | NAD+ + Prephenate → 3-(4-Hydroxyphenyl)pyruvate + CO2 + NADH | cytosol | 1.3.1.12 | - | -
Tyrosine transaminase | 2-Oxoglutarate + L-Tyrosine ⇌ 3-(4-Hydroxyphenyl)pyruvate + L-Glutamate | cytosol | 2.6.1.1, 2.6.1.5, 2.6.1.57 | NP_603239.1 or NP_603502.1 | -
Phenylalanine transaminase | 2-Oxoglutarate + L-Phenylalanine ⇌ L-Glutamate + Phenylpyruvate | cytosol | 2.6.1.9 | NP_603502.1 or NP_604312.1 | -
Prephenate dehydratase | H+ + Prephenate → CO2 + H2O + Phenylpyruvate | cytosol | 4.2.1.91 | NP_602958.1 | -
Tryptophanase (L-tryptophan) | H2O + L-Tryptophan ⇌ Indole + Ammonium + Pyruvate | cytosol | 4.1.99.1 | NP_602779.1 | -
Tryptophan synthase (indole) | Indole + L-Serine → H2O + L-Tryptophan | cytosol | 4.2.1.20 | NP_603224.1 | -

Subsystem: Tyrosine, Tryptophan, and Phenylalanine Metabolism